A KEGG organism pathway
Organism: Enterobacter sp. JJBC (Prokaryotes > Bacteria > Enterobacteria > Enterobacter)
Derived from the reference map by orthology, which does not show that the pathway is active here.
Only part of this genome's gene assignments is listed here.

Reactions
  O-1-Alk-1-enyl-2-acyl-sn-glycero-3-phosphoethanolamine => 1-(1-Alkenyl)-sn-glycero-3-phosphoethanolamine. O-1-Alk-1-enyl-2-acyl-sn-glycero-3-phosphoethanolamine + H2O <=> 1-(1-Alkenyl)-sn-glycero-3-phosphoethanolamine + Carboxylate (R07379, EC 3.1.1.4). Catalysed by phospholipase A1/A2: pldA (RY075_01040).
  1-Radyl-2-acyl-sn-glycero-3-phosphocholine => 1-Organyl-2-lyso-sn-glycero-3-phosphocholine. 1-Radyl-2-acyl-sn-glycero-3-phosphocholine + H2O <=> 1-Organyl-2-lyso-sn-glycero-3-phosphocholine + Carboxylate (R07387, EC 3.1.1.4). Catalysed by phospholipase A1/A2: pldA.

This pathway is Ether lipid metabolism - Enterobacter sp. JJBC.
KEGG pathway entj00565
Class: Metabolism > Lipid metabolism
